Glycolysis / Gluconeogenesis in an organism or community that the file does not name
Subsystem of Bacillus_SEED_model (Waschina/gapseqEval), a genome-scale metabolic model of an organism or community that the file does not name. It holds 24 reactions and 37 genes.
The model file names no subsystems; reactions are grouped by the subsystem or pathway that their identifiers have in BiGG, VMH, KEGG or MetaCyc, so a group may be only a fragment of its pathway.

- ATP + Oxaloacetate -> ADP + CO2 + Phosphoenolpyruvate in the cytosol_0. ATP oxaloacetate carboxy lyase transphosphorylatingphosphoenolpyruvate forming (EC 4.1.1.49), encoded by 6666666.524380.peg.3280.
- Oxaloacetate + ITP <-> CO2 + Phosphoenolpyruvate + IDP in the cytosol_0. ITP oxaloacetate carboxy lyase adding ITP phosphoenolpyruvate forming (EC 4.1.1.32), encoded by 6666666.524380.peg.1692.
- ATP + Pyruvate <-> ADP + Phosphoenolpyruvate + H+ in the cytosol_0. ATP pyruvate 2 O phosphotransferase (EC 2.7.1.40), encoded by 6666666.524380.peg.3135.
- 2-Phospho-D-glycerate <-> H2O + Phosphoenolpyruvate in the cytosol_0. 2 phospho D glycerate hydro lyase phosphoenolpyruvate forming (EC 4.2.1.11), encoded by 6666666.524380.peg.3637 or 6666666.524380.peg.3302.
- H2O + Salicin-6P -> beta-D-Glucose 6-phosphate + Saligenin in the cytosol_0. Salicin 6-phosphate glucohydrolase (EC 3.2.1.86), encoded by (6666666.524380.peg.4297 or 6666666.524380.peg.625 or 6666666.524380.peg.4135 or 6666666.524380.peg.354 or 6666666.524380.peg.4209) or (6666666.524380.peg.4297 or 6666666.524380.peg.625 or 6666666.524380.peg.4135 or 6666666.524380.peg.4209 or 6666666.524380.peg.354).
- beta-D-Glucose 6-phosphate <-> D-fructose-6-phosphate in the cytosol_0. beta-D-Glucose 6-phosphate ketol-isomerase (EC 5.3.1.9), encoded by 6666666.524380.peg.3364.
- ATP + beta-D-Glucose <-> ADP + H+ + beta-D-Glucose 6-phosphate in the cytosol_0. ATP beta D glucose 6 phosphotransferase (EC 2.7.1.1, 2.7.1.2), encoded by 6666666.524380.peg.2674.
- D-glucose-6-phosphate <-> beta-D-Glucose 6-phosphate in the cytosol_0. alpha-D-Glucose 6-phosphate ketol-isomerase (EC 5.1.3.15, 5.3.1.9), encoded by 6666666.524380.peg.3364.
- Oxaloacetate + GTP -> CO2 + GDP + Phosphoenolpyruvate in the cytosol_0. GTP oxaloacetate carboxy lyase adding GTPphosphoenolpyruvate forming (EC 4.1.1.32), encoded by 6666666.524380.peg.1692.
- NAD + L-Lactate <-> NADH + Pyruvate + H+ in the cytosol_0. (S)-Lactate:NAD+ oxidoreductase (EC 1.1.1.27), encoded by 6666666.524380.peg.315 or 6666666.524380.peg.315.
- Pyruvate + TPP + H+ -> CO2 + 2-Hydroxyethyl-ThPP in the cytosol_0. pyruvate thiamin diphosphate acetaldehydetransferase decarboxylating (EC 1.2.4.1, 2.2.1.6, 4.1.1.1), encoded by (6666666.524380.peg.3042 and 6666666.524380.peg.3043) or 6666666.524380.peg.3859 or (6666666.524380.peg.1575 and 6666666.524380.peg.1574).
- Lipoamide + 2-Hydroxyethyl-ThPP <-> TPP + S-Acetyldihydrolipoamide in the cytosol_0. 2-(alpha-Hydroxyethyl)thiamine diphosphate:lipoamide (EC 1.2.4.1), encoded by 6666666.524380.peg.1575 and 6666666.524380.peg.1574.
- Acetyl-CoA + Dihydrolipoamide <-> CoA + S-Acetyldihydrolipoamide in the cytosol_0. acetyl-CoA:enzyme N6-(dihydrolipoyl)lysine S-acetyltransferase (EC 2.3.1.12), encoded by 6666666.524380.peg.1576 or 6666666.524380.peg.865.
- 2 H+ + 2 Glucose-1-phosphate <-> D-Glucose + alpha-D-glucose-1,6-biphosphate in the cytosol_0. D-Glucose-1-phosphate:D-glucose-1-phosphate 6-phosphotransferase (EC 2.7.1.41), encoded by 6666666.524380.peg.2387.
- D-Glucose <-> beta-D-Glucose in the cytosol_0. D glucose 1 epimerase (EC 5.1.3.3), encoded by 6666666.524380.peg.1980.
- H2O + Arbutin-6P -> Quinol + beta-D-Glucose 6-phosphate in the cytosol_0. Arbutin 6-phosphate glucohydrolase (EC 3.2.1.86), encoded by (6666666.524380.peg.4297 or 6666666.524380.peg.625 or 6666666.524380.peg.4135 or 6666666.524380.peg.354 or 6666666.524380.peg.4209) or (6666666.524380.peg.4297 or 6666666.524380.peg.4209 or 6666666.524380.peg.354 or 6666666.524380.peg.4135 or 6666666.524380.peg.625).
- 2-Phospho-D-glycerate <-> 3-Phosphoglycerate in the cytosol_0. 2-Phospho-D-glycerate 2,3-phosphomutase (EC 5.4.2.1, 5.4.2.11, 5.4.2.12), encoded by 6666666.524380.peg.3638.
- ATP + 3-Phosphoglycerate <-> ADP + 1,3-Bisphospho-D-glycerate in the cytosol_0. ATP:3-phospho-D-glycerate 1-phosphotransferase (EC 2.7.2.3), encoded by 6666666.524380.peg.3640.
- NAD + Phosphate + Glyceraldehyde3-phosphate <-> NADH + H+ + 1,3-Bisphospho-D-glycerate in the cytosol_0. D-Glyceraldehyde-3-phosphate:NAD+ oxidoreductase(phosphorylating) (EC 1.2.1.12, 1.2.1.59), encoded by 6666666.524380.peg.3641.
- NADPH + H+ + 1,3-Bisphospho-D-glycerate -> NADP + Phosphate + Glyceraldehyde3-phosphate in the cytosol_0. D-Glyceraldehyde-3-phosphate:NADP+ oxidoreductase(phosphorylating) (EC 1.2.1.13, 1.2.1.59), encoded by 6666666.524380.peg.410.
- Glyceraldehyde3-phosphate <-> Glycerone-phosphate in the cytosol_0. D glyceraldehyde 3 phosphate aldose ketose isomerase (EC 5.3.1.1), encoded by 6666666.524380.peg.4253 or 6666666.524380.peg.3639.
- NAD + Ethanol <-> NADH + H+ + Acetaldehyde in the cytosol_0. Ethanol:NAD+ oxidoreductase (EC 1.1.1.1, 1.1.1.71), encoded by (6666666.524380.peg.2902 or 6666666.524380.peg.1987) or (6666666.524380.peg.2902 or 6666666.524380.peg.1987).
- H2O + NAD + Acetaldehyde -> NADH + Acetate + 2 H+ in the cytosol_0. Acetaldehyde:NAD+ oxidoreductase (EC 1.2.1.3, 1.2.1.5), encoded by 6666666.524380.peg.2087 or 6666666.524380.peg.4070 or 6666666.524380.peg.788 or 6666666.524380.peg.4162 or 6666666.524380.peg.4271.
- Glucose-1-phosphate <-> D-glucose-6-phosphate in the cytosol_0. alpha-D-Glucose 1-phosphate 1,6-phosphomutase (EC 5.4.2.2, 5.4.2.5), encoded by 6666666.524380.peg.992 or 6666666.524380.peg.3703.

Genes: 6666666.524380.peg.3280, 6666666.524380.peg.1575, 6666666.524380.peg.1574, 6666666.524380.peg.1692, 6666666.524380.peg.3135, 6666666.524380.peg.4297, 6666666.524380.peg.625, 6666666.524380.peg.4135, 6666666.524380.peg.354, 6666666.524380.peg.4209, 6666666.524380.peg.3641, 6666666.524380.peg.2087, 6666666.524380.peg.4070, 6666666.524380.peg.788, 6666666.524380.peg.4162, 6666666.524380.peg.4271, 6666666.524380.peg.3364, 6666666.524380.peg.315, 6666666.524380.peg.4253, 6666666.524380.peg.3639, 6666666.524380.peg.1576, 6666666.524380.peg.865, 6666666.524380.peg.2674, 6666666.524380.peg.2387, 6666666.524380.peg.3640, 6666666.524380.peg.3638, 6666666.524380.peg.2902, 6666666.524380.peg.1987, 6666666.524380.peg.3042, 6666666.524380.peg.3043, 6666666.524380.peg.3859, 6666666.524380.peg.3637, 6666666.524380.peg.3302, 6666666.524380.peg.410, 6666666.524380.peg.992, 6666666.524380.peg.3703, 6666666.524380.peg.1980